Cardiolipin Biosynthesis CL(16:0/23:0/23:0/23:0) (SMP0282622)

Organism: Mus musculus
Category: Metabolite Pathway / Metabolic

Summary
Cardiolipin (CL) is an important component of the inner mitochondrial membrane where it constitutes about 20% of the total lipid composition. It is essential for the optimal function of numerous enzymes that are involved in mitochondrial energy metabolism (Wikipedia). Cardiolipin biosynthesis occurs mainly in the mitochondria, but there also exists an alternative synthesis route for CDP-diacylglycerol that takes place in the endoplasmic reticulum. This second route may supplement this pathway. All membrane-localized enzymes are coloured dark green in the image. First, dihydroxyacetone phosphate (or glycerone phosphate) from glycolysis is used by the cytosolic enzyme glycerol-3-phosphate dehydrogenase [NAD(+)] to synthesize sn-glycerol 3-phosphate. Second, the mitochondrial outer membrane enzyme glycerol-3-phosphate acyltransferase esterifies an acyl-group to the sn-1 position of sn-glycerol 3-phosphate to form 1-acyl-sn-glycerol 3-phosphate (lysophosphatidic acid or LPA). Third, the enzyme 1-acyl-sn-glycerol-3-phosphate acyltransferase converts LPA into phosphatidic acid (PA or 1,2-diacyl-sn-glycerol 3-phosphate) by esterifying an acyl-group to the sn-2 position of the glycerol backbone. PA is then transferred to the inner mitochondrial membrane to continue cardiolipin synthesis. Fourth, magnesium-dependent phosphatidate cytidylyltransferase catalyzes the conversion of PA into CDP-diacylglycerol. Fifth, CDP-diacylglycerol--glycerol-3-phosphate 3-phosphatidyltransferase synthesizes phosphatidylglycerophosphate (PGP). Sixth, phosphatidylglycerophosphatase and protein-tyrosine phosphatase dephosphorylates PGP to form phosphatidylglycerol (PG). Last, cardiolipin synthase catalyzes the synthesis of cardiolipin by transferring a phosphatidyl group from a second CDP-diacylglycerol to PG. It requires a divalent metal cation cofactor.

Reactions among these elements
1. Dihydroxyacetone phosphate + NADH => Glycerol 3-phosphate + NAD; catalyst: Glycerol-3-phosphate dehydrogenase [NAD(+)], cytoplasmic (Gpd1)

Proteins
Glycerol-3-phosphate dehydrogenase [NAD(+)], cytoplasmic (Gpd1, P13707); Glycerol-3-phosphate dehydrogenase [NAD(+)], cytoplasmic (Gpd1, Q5DTS5); 1-Acyl-sn-glycerol-3-phosphate acyltransferase epsilon (Agpat5, Q9D1E8); 1-acyl-sn-glycerol-3-phosphate acyltransferase epsilon (Agpat5, Q8CGN6); Phosphatidate cytidylyltransferase 2 (Cds2, Q99L43); Phosphatidate cytidylyltransferase 2 (Cds2, Q6NSU1); CDP-diacylglycerol--glycerol-3-phosphate 3-phosphatidyltransferase, mitochondrial (Pgs1, Q8BHF7); CDP-diacylglycerol--glycerol-3-phosphate 3-phosphatidyltransferase, mitochondrial (Pgs1, Q8R4R7); Phosphatidylglycerophosphatase and protein-tyrosine phosphatase 1 (Ptpmt1, Q66GT5); Phosphatidylglycerophosphatase and protein-tyrosine phosphatase 1 (Ptpmt1, Q9D622); Glycerol-3-phosphate acyltransferase

Genes in the diagram
Gpam

Metabolites
Coenzyme A; Cytidine monophosphate; Cytidine triphosphate; Dihydroxyacetone phosphate; Glycerol 3-phosphate; Hydrogen Ion; LysoPA(16:0/0:0); NAD; NADH; PG(16:0/16:0); Phosphate; Pyrophosphate; Water

References
PMID 3027100, PMID 3755721, PMID 3015943, PMID 1721057, PMID 16682971, PMID 16141072